modelSCE_BGL (edkerk/pcSecYeastSpecies): Reactions with no subsystem (part 45 of 132)
Organism: Saccharomyces cerevisiae S288C
21256 reactions and 874 genes.

8923. YNR016C_ER no real function3 (YNR016C_ERAD3B)
   YNR016C_misf_G1 => YNR016C_misf_G2  (endoplasmic reticulum)

8924. YNR016C_ER no real function4 (YNR016C_ERAD4B)
   YNR016C_misf_G2 => YNR016C_misf_G3  (endoplasmic reticulum)

8925. YNR016C_GPImisfoldII (YNR016C_ERAD5B)
   YNR016C_misf_G3 => YNR016C_misf_G4  (endoplasmic reticulum)

8926. YNR016C_Survaliancecplx formation of misfoled protein_Yos9p_Hrd3p_Hrd1p_Usa1p_Der1p (YNR016C_ERADL_sec_Cue1p_Ubc6p_Ubc7p_Yos9p_Hrd1p_Hrd3p_Der1p_Usa1p_complex)
   YNR016C_misf_G4 => YNR016C_misf_G5  (endoplasmic reticulum)

8927. YNR016C_cycle_accumulation
   YNR016C_misf => YNR016C_misf2  (endoplasmic reticulum)

8928. YNR016C cycle accumulation sec acc kar2p complex (YNR016C_cycle_accumulation_sec_acc_Kar2p_complex)
   560 H2O + 560 ATP + YNR016C_misf2 => 560 H+ + 560 phosphate + 560 ADP + YNR016C_misfolding_acc  (endoplasmic reticulum)

8929. YNR016C ERAD sec Dsk2p Rad23p Uba1p complex (YNR016C_ERAD7C_sec_Dsk2p_Rad23p_Uba1p_complex)
   YNR016C_misf_G6 => YNR016C_misfolding  (cytoplasm)

8930. YNR016C_degradation_misfolding_c
   YNR016C_misfolding => YNR016C_subunit  (cytoplasm)

8931. r_YNR016C_subunit_degradation
   2902 H2O + 2902 ATP + YNR016C_subunit => 2902 H+ + 2902 phosphate + 173 L-glutamate + 51 L-methionine + 157 L-alanine + 80 L-glutamine + 2902 ADP + 123 L-aspartate + 149 L-glycine + 122 L-arginine + 102 L-asparagine + 156 L-serine + 12 L-cysteine + 53 L-histidine + 161 L-isoleucine + 105 L-proline + 113 L-threonine + 24 L-tryptophan + 68 L-tyrosine + 199 L-leucine + 137 L-lysine + 92 L-phenylalanine + 157 L-valine  (cytoplasm)

8932. YNR016C_s_COPII_normal_ERGL1A_sec_Sec12p_Sar1p_Sec23p_Sec24p_Erv29p_Bet1p_Bos1p_complex Pre budding complex forming for soluble proteins (YNR016C_COPII_normal_ERGL1A_sec_Sec12p_Sar1p_Sec23p_Sec24p_Erv29p_Bet1p_Bos1p_complex)
   H2O + GTP + YNR016C => H+ + phosphate + GDP + YNR016C_COP_coated  (endoplasmic reticulum)

8933. YNR016C Mature (YNR016C_Mature)
   YNR016C => YNR016C_mature  (Golgi)

8934. YNR019W ERAD misfold sec Kar2p complex (YNR019W_misfold_ERAD_sec_Kar2p_complex)
   16 H2O + 16 ATP + YNR019W => 16 H+ + 16 phosphate + 16 ADP + YNR019W_misf  (endoplasmic reticulum)

8935. YNR019W_ERAD2B
   YNR019W_misf => YNR019W_misf_G1  (endoplasmic reticulum)

8936. YNR019W_ER no real function3 (YNR019W_ERAD3B)
   YNR019W_misf_G1 => YNR019W_misf_G2  (endoplasmic reticulum)

8937. YNR019W_ER no real function4 (YNR019W_ERAD4B)
   YNR019W_misf_G2 => YNR019W_misf_G3  (endoplasmic reticulum)

8938. YNR019W_GPImisfoldII (YNR019W_ERAD5B)
   YNR019W_misf_G3 => YNR019W_misf_G4  (endoplasmic reticulum)

8939. YNR019W sec Cue1p Ubc6p Ubc7p Hrd1p Hrd3p Der1p complex (YNR019W_ERADM_sec_Cue1p_Ubc6p_Ubc7p_Hrd1p_Hrd3p_Der1p_complex)
   YNR019W_misf_G4 => YNR019W_misf_G5  (endoplasmic reticulum)

8940. YNR019W_ERADM2_sec_Cue1p_Ubc6p_Ubc7p_Doa10p_complex
   YNR019W_misf_G4 => YNR019W_misf_G5  (endoplasmic reticulum)

8941. YNR019W_cycle_accumulation
   YNR019W_misf => YNR019W_misf2  (endoplasmic reticulum)

8942. YNR019W cycle accumulation sec acc kar2p complex (YNR019W_cycle_accumulation_sec_acc_Kar2p_complex)
   160 H2O + 160 ATP + YNR019W_misf2 => 160 H+ + 160 phosphate + 160 ADP + YNR019W_misfolding_acc  (endoplasmic reticulum)

8943. YNR019W ERAD sec Dsk2p Rad23p Uba1p complex (YNR019W_ERAD7C_sec_Dsk2p_Rad23p_Uba1p_complex)
   YNR019W_misf_G6 => YNR019W_misfolding  (cytoplasm)

8944. YNR019W_degradation_misfolding_c
   YNR019W_misfolding => YNR019W_subunit  (cytoplasm)

8945. r_YNR019W_subunit_degradation
   834 H2O + 834 ATP + YNR019W_subunit => 834 H+ + 834 phosphate + 33 L-glutamate + 26 L-methionine + 37 L-alanine + 16 L-glutamine + 834 ADP + 29 L-aspartate + 31 L-glycine + 22 L-arginine + 28 L-asparagine + 51 L-serine + 8 L-cysteine + 14 L-histidine + 45 L-isoleucine + 17 L-proline + 45 L-threonine + 16 L-tryptophan + 28 L-tyrosine + 64 L-leucine + 41 L-lysine + 50 L-phenylalanine + 42 L-valine  (cytoplasm)

8946. YNR019W_COPII_TransM_ERGL1B_sec_Sec12p_Sar1p_Sec23p_Sec24p_Bet1p_Bos1p_complex Pre budding complex forming for soluble proteins (YNR019W_COPII_TransM_ERGL1B_sec_Sec12p_Sar1p_Sec23p_Sec24p_Bet1p_Bos1p_complex)
   H2O + GTP + YNR019W => H+ + phosphate + GDP + YNR019W_COP_coated  (endoplasmic reticulum)

8947. YNR019W Mature (YNR019W_Mature)
   YNR019W => YNR019W_mature  (Golgi)

8948. YNR030W ERAD misfold sec Kar2p complex (YNR030W_misfold_ERAD_sec_Kar2p_complex)
   14 H2O + 14 ATP + YNR030W => 14 H+ + 14 phosphate + 14 ADP + YNR030W_misf  (endoplasmic reticulum)

8949. YNR030W_ERAD2B
   YNR030W_misf => YNR030W_misf_G1  (endoplasmic reticulum)

8950. YNR030W_ER no real function3 (YNR030W_ERAD3B)
   YNR030W_misf_G1 => YNR030W_misf_G2  (endoplasmic reticulum)

8951. YNR030W_ER no real function4 (YNR030W_ERAD4B)
   YNR030W_misf_G2 => YNR030W_misf_G3  (endoplasmic reticulum)

8952. YNR030W_GPImisfoldII (YNR030W_ERAD5B)
   YNR030W_misf_G3 => YNR030W_misf_G4  (endoplasmic reticulum)

8953. YNR030W sec Cue1p Ubc6p Ubc7p Hrd1p Hrd3p Der1p complex (YNR030W_ERADM_sec_Cue1p_Ubc6p_Ubc7p_Hrd1p_Hrd3p_Der1p_complex)
   YNR030W_misf_G4 => YNR030W_misf_G5  (endoplasmic reticulum)

8954. YNR030W_ERADM2_sec_Cue1p_Ubc6p_Ubc7p_Doa10p_complex
   YNR030W_misf_G4 => YNR030W_misf_G5  (endoplasmic reticulum)

8955. YNR030W_cycle_accumulation
   YNR030W_misf => YNR030W_misf2  (endoplasmic reticulum)

8956. YNR030W cycle accumulation sec acc kar2p complex (YNR030W_cycle_accumulation_sec_acc_Kar2p_complex)
   140 H2O + 140 ATP + YNR030W_misf2 => 140 H+ + 140 phosphate + 140 ADP + YNR030W_misfolding_acc  (endoplasmic reticulum)

8957. YNR030W ERAD sec Dsk2p Rad23p Uba1p complex (YNR030W_ERAD7C_sec_Dsk2p_Rad23p_Uba1p_complex)
   YNR030W_misf_G6 => YNR030W_misfolding  (cytoplasm)

8958. YNR030W_degradation_misfolding_c
   YNR030W_misfolding => YNR030W_subunit  (cytoplasm)

8959. r_YNR030W_subunit_degradation
   689 H2O + 689 ATP + YNR030W_subunit => 689 H+ + 689 phosphate + 24 L-glutamate + 17 L-methionine + 30 L-alanine + 12 L-glutamine + 689 ADP + 20 L-aspartate + 27 L-glycine + 12 L-arginine + 24 L-asparagine + 36 L-serine + 4 L-cysteine + 10 L-histidine + 45 L-isoleucine + 23 L-proline + 40 L-threonine + 9 L-tryptophan + 23 L-tyrosine + 61 L-leucine + 30 L-lysine + 44 L-phenylalanine + 40 L-valine  (cytoplasm)

8960. YNR030W_COPII_TransM_ERGL1B_sec_Sec12p_Sar1p_Sec23p_Sec24p_Bet1p_Bos1p_complex Pre budding complex forming for soluble proteins (YNR030W_COPII_TransM_ERGL1B_sec_Sec12p_Sar1p_Sec23p_Sec24p_Bet1p_Bos1p_complex)
   H2O + GTP + YNR030W => H+ + phosphate + GDP + YNR030W_COP_coated  (endoplasmic reticulum)

8961. YNR030W Mature (YNR030W_Mature)
   YNR030W => YNR030W_mature  (Golgi)

8962. YNR041C folding into m (YNR041C_folding_m)
   YNR041C_peptide => YNR041C_folding  (mitochondrion)

8963. YNR041C Misfolding (YNR041C_misfold_m)
   YNR041C_folding => YNR041C_misfolding  (mitochondrion)

8964. YNR041C Misfolding (YNR041C_degradation_misfolding_m)
   YNR041C_misfolding => YNR041C_subunit  (mitochondrion)

8965. YNR056C ERAD misfold sec Kar2p complex (YNR056C_misfold_ERAD_sec_Kar2p_complex)
   14 H2O + 14 ATP + YNR056C => 14 H+ + 14 phosphate + 14 ADP + YNR056C_misf  (endoplasmic reticulum)

8966. YNR056C_ERAD2B
   YNR056C_misf => YNR056C_misf_G1  (endoplasmic reticulum)

8967. YNR056C_ER no real function3 (YNR056C_ERAD3B)
   YNR056C_misf_G1 => YNR056C_misf_G2  (endoplasmic reticulum)

8968. YNR056C_ER no real function4 (YNR056C_ERAD4B)
   YNR056C_misf_G2 => YNR056C_misf_G3  (endoplasmic reticulum)

8969. YNR056C_GPImisfoldII (YNR056C_ERAD5B)
   YNR056C_misf_G3 => YNR056C_misf_G4  (endoplasmic reticulum)

8970. YNR056C_Survaliancecplx formation of misfoled protein_Yos9p_Hrd3p_Hrd1p_Usa1p_Der1p (YNR056C_ERADL_sec_Cue1p_Ubc6p_Ubc7p_Yos9p_Hrd1p_Hrd3p_Der1p_Usa1p_complex)
   YNR056C_misf_G4 => YNR056C_misf_G5  (endoplasmic reticulum)

8971. YNR056C_cycle_accumulation
   YNR056C_misf => YNR056C_misf2  (endoplasmic reticulum)

8972. YNR056C cycle accumulation sec acc kar2p complex (YNR056C_cycle_accumulation_sec_acc_Kar2p_complex)
   140 H2O + 140 ATP + YNR056C_misf2 => 140 H+ + 140 phosphate + 140 ADP + YNR056C_misfolding_acc  (endoplasmic reticulum)

8973. YNR056C ERAD sec Dsk2p Rad23p Uba1p complex (YNR056C_ERAD7C_sec_Dsk2p_Rad23p_Uba1p_complex)
   YNR056C_misf_G6 => YNR056C_misfolding  (cytoplasm)

8974. YNR056C_degradation_misfolding_c
   YNR056C_misfolding => YNR056C_subunit  (cytoplasm)

8975. r_YNR056C_subunit_degradation
   729 H2O + 729 ATP + YNR056C_subunit => 729 H+ + 729 phosphate + 20 L-glutamate + 17 L-methionine + 29 L-alanine + 11 L-glutamine + 729 ADP + 15 L-aspartate + 35 L-glycine + 15 L-arginine + 22 L-asparagine + 63 L-serine + 19 L-cysteine + 10 L-histidine + 56 L-isoleucine + 22 L-proline + 32 L-threonine + 10 L-tryptophan + 20 L-tyrosine + 49 L-leucine + 20 L-lysine + 48 L-phenylalanine + 49 L-valine  (cytoplasm)

8976. YNR056C_COPII_TransM_ERGL1B_sec_Sec12p_Sar1p_Sec23p_Sec24p_Bet1p_Bos1p_complex Pre budding complex forming for soluble proteins (YNR056C_COPII_TransM_ERGL1B_sec_Sec12p_Sar1p_Sec23p_Sec24p_Bet1p_Bos1p_complex)
   H2O + GTP + YNR056C => H+ + phosphate + GDP + YNR056C_COP_coated  (endoplasmic reticulum)

8977. YNR056C Mature (YNR056C_Mature)
   YNR056C => YNR056C_mature  (Golgi)

8978. YNR060W_degradation_misfolding_c
   YNR060W_misfolding => YNR060W_subunit  (cytoplasm)

8979. r_YNR060W_subunit_degradation
   911 H2O + 911 ATP + YNR060W_subunit => 911 H+ + 911 phosphate + 37 L-glutamate + 16 L-methionine + 56 L-alanine + 16 L-glutamine + 911 ADP + 18 L-aspartate + 44 L-glycine + 33 L-arginine + 32 L-asparagine + 42 L-serine + 12 L-cysteine + 21 L-histidine + 48 L-isoleucine + 28 L-proline + 42 L-threonine + 10 L-tryptophan + 47 L-tyrosine + 70 L-leucine + 45 L-lysine + 41 L-phenylalanine + 44 L-valine  (cytoplasm)

8980. YNR060W M8 GLNG Golgi N linked glycosylation I sec Och1p complex (YNR060W_GLNG_Golgi_N_linked_glycosylation_I_sec_Och1p_complex)
   6 GDP-alpha-D-mannose + YNR060W_M8 => 6 GDP + YNR060W_M8_GNG_G1  (Golgi)

8981. YNR060W M8 GLNG Golgi N linked glycosylation II sec MPOLI complex (YNR060W_GLNG_Golgi_N_linked_glycosylation_II_sec_MPOLI_complex)
   54 GDP-alpha-D-mannose + YNR060W_M8_GNG_G1 => 54 GDP + YNR060W_M8_GNG_G2  (Golgi)

8982. YNR060W M8 GLNG Golgi N linked glycosylation III sec MPoLII complex (YNR060W_GLNG_Golgi_N_linked_glycosylation_III_sec_MPoLII_complex)
   180 GDP-alpha-D-mannose + YNR060W_M8_GNG_G2 => 180 GDP + YNR060W_M8_GNG_G3  (Golgi)

8983. YNR060W M8 GLNG Golgi N linked glycosylation II sec Mnn1p Mnn2p Mnn5p complex (YNR060W_GLNG_Golgi_N_linked_glycosylation_II_sec_Mnn1p_Mnn2p_Mnn5p_complex)
   6 GDP-alpha-D-mannose + YNR060W_M8_GNG_G3 => 6 GDP + YNR060W_M8_GNG_G4  (Golgi)

8984. YNR060W_M8_GNG_G4 Mature (YNR060W_Mature)
   YNR060W_M8_GNG_G4 => YNR060W_M8_GNG_G4_mature  (Golgi)

8985. YNR067C_degradation_misfolding_c
   YNR067C_misfolding => YNR067C_subunit  (cytoplasm)

8986. r_YNR067C_subunit_degradation
   1431 H2O + 1431 ATP + YNR067C_subunit => 1431 H+ + 1431 phosphate + 50 L-glutamate + 22 L-methionine + 66 L-alanine + 43 L-glutamine + 1431 ADP + 55 L-aspartate + 60 L-glycine + 16 L-arginine + 66 L-asparagine + 196 L-serine + L-cysteine + 14 L-histidine + 68 L-isoleucine + 41 L-proline + 108 L-threonine + 13 L-tryptophan + 60 L-tyrosine + 86 L-leucine + 31 L-lysine + 38 L-phenylalanine + 68 L-valine  (cytoplasm)

8987. YNR067C M8 GLNG Golgi N linked glycosylation I sec Och1p complex (YNR067C_GLNG_Golgi_N_linked_glycosylation_I_sec_Och1p_complex)
   10 GDP-alpha-D-mannose + YNR067C_M8 => 10 GDP + YNR067C_M8_GNG_G1  (Golgi)

8988. YNR067C M8 GLNG Golgi N linked glycosylation II sec MPOLI complex (YNR067C_GLNG_Golgi_N_linked_glycosylation_II_sec_MPOLI_complex)
   90 GDP-alpha-D-mannose + YNR067C_M8_GNG_G1 => 90 GDP + YNR067C_M8_GNG_G2  (Golgi)

8989. YNR067C M8 GLNG Golgi N linked glycosylation III sec MPoLII complex (YNR067C_GLNG_Golgi_N_linked_glycosylation_III_sec_MPoLII_complex)
   300 GDP-alpha-D-mannose + YNR067C_M8_GNG_G2 => 300 GDP + YNR067C_M8_GNG_G3  (Golgi)

8990. YNR067C M8 GLNG Golgi N linked glycosylation II sec Mnn1p Mnn2p Mnn5p complex (YNR067C_GLNG_Golgi_N_linked_glycosylation_II_sec_Mnn1p_Mnn2p_Mnn5p_complex)
   10 GDP-alpha-D-mannose + YNR067C_M8_GNG_G3 => 10 GDP + YNR067C_M8_GNG_G4  (Golgi)

8991. YNR067C_M8_GNG_G4 Mature (YNR067C_Mature)
   YNR067C_M8_GNG_G4 => YNR067C_M8_GNG_G4_mature  (Golgi)

8992. YNR072W ERAD misfold sec Kar2p complex (YNR072W_misfold_ERAD_sec_Kar2p_complex)
   14 H2O + 14 ATP + YNR072W => 14 H+ + 14 phosphate + 14 ADP + YNR072W_misf  (endoplasmic reticulum)

8993. YNR072W_ERAD2B
   YNR072W_misf => YNR072W_misf_G1  (endoplasmic reticulum)

8994. YNR072W_ER no real function3 (YNR072W_ERAD3B)
   YNR072W_misf_G1 => YNR072W_misf_G2  (endoplasmic reticulum)

8995. YNR072W_ER no real function4 (YNR072W_ERAD4B)
   YNR072W_misf_G2 => YNR072W_misf_G3  (endoplasmic reticulum)

8996. YNR072W_GPImisfoldII (YNR072W_ERAD5B)
   YNR072W_misf_G3 => YNR072W_misf_G4  (endoplasmic reticulum)

8997. YNR072W_Survaliancecplx formation of misfoled protein_Yos9p_Hrd3p_Hrd1p_Usa1p_Der1p (YNR072W_ERADL_sec_Cue1p_Ubc6p_Ubc7p_Yos9p_Hrd1p_Hrd3p_Der1p_Usa1p_complex)
   YNR072W_misf_G4 => YNR072W_misf_G5  (endoplasmic reticulum)

8998. YNR072W_cycle_accumulation
   YNR072W_misf => YNR072W_misf2  (endoplasmic reticulum)

8999. YNR072W cycle accumulation sec acc kar2p complex (YNR072W_cycle_accumulation_sec_acc_Kar2p_complex)
   140 H2O + 140 ATP + YNR072W_misf2 => 140 H+ + 140 phosphate + 140 ADP + YNR072W_misfolding_acc  (endoplasmic reticulum)

9000. YNR072W ERAD sec Dsk2p Rad23p Uba1p complex (YNR072W_ERAD7C_sec_Dsk2p_Rad23p_Uba1p_complex)
   YNR072W_misf_G6 => YNR072W_misfolding  (cytoplasm)

9001. YNR072W_degradation_misfolding_c
   YNR072W_misfolding => YNR072W_subunit  (cytoplasm)

9002. r_YNR072W_subunit_degradation
   733 H2O + 733 ATP + YNR072W_subunit => 733 H+ + 733 phosphate + 28 L-glutamate + 17 L-methionine + 34 L-alanine + 14 L-glutamine + 733 ADP + 21 L-aspartate + 54 L-glycine + 19 L-arginine + 16 L-asparagine + 41 L-serine + 14 L-cysteine + 6 L-histidine + 48 L-isoleucine + 24 L-proline + 27 L-threonine + 13 L-tryptophan + 25 L-tyrosine + 53 L-leucine + 29 L-lysine + 40 L-phenylalanine + 42 L-valine  (cytoplasm)

9003. YNR072W_COPII_TransM_ERGL1B_sec_Sec12p_Sar1p_Sec23p_Sec24p_Bet1p_Bos1p_complex Pre budding complex forming for soluble proteins (YNR072W_COPII_TransM_ERGL1B_sec_Sec12p_Sar1p_Sec23p_Sec24p_Bet1p_Bos1p_complex)
   H2O + GTP + YNR072W => H+ + phosphate + GDP + YNR072W_COP_coated  (endoplasmic reticulum)

9004. YNR072W Mature (YNR072W_Mature)
   YNR072W => YNR072W_mature  (Golgi)

9005. YOL011W_GPI_the luminal part of the protein is attached to a GPI anchor via a phosphoethanolaminethe luminal part of the protein is attached to a GPI anchor via a phosphoethanolamine_GPIR_complex (YOL011W_GPIRI_sec_GPIR_complex)
   6-O-2-O-((2-aminoethyl)phosphoryl)-alpha-D-mannosyl-(1-2)-{alpha-D-mannosyl-2-O-((2-aminoethyl)phosphoryl)-(1-2)-alpha-D-mannosyl-(1-6)-2-O-((2-aminoethyl)phosphoryl)-alpha-D-mannosyl-(1-4)-alpha-D-glucosaminyl}-O-acyl-1-phosphatidyl-1D-myo-inositol + YOL011W => H2O + YOL011W_GPI_G1  (endoplasmic reticulum)

9006. YOL011W_GPI_removal of the unsaturated acyl chain at the sn-2 position of diacylglycerol to form lyso-GPI_Per1p (YOL011W_GPIRIII_sec_Per1p_complex)
   H2O + YOL011W_GPI_G2 => oleate + YOL011W_GPI_G3  (endoplasmic reticulum)

9007. YOL011W_GPI_C26 saturated acyl chain is transferred to the sn-2 position_Gup1p (YOL011W_GPIRIV_sec_Gup1p_complex)
   hexacosanoyl-CoA + YOL011W_GPI_G3 => H+ + CoA + YOL011W_GPI_G4  (endoplasmic reticulum)

9008. YOL011W_degradation_misfolding_c
   YOL011W_misfolding => YOL011W_subunit  (cytoplasm)

9009. r_YOL011W_subunit_degradation
   858 H2O + 858 ATP + YOL011W_subunit => 858 H+ + 858 phosphate + 27 L-glutamate + 14 L-methionine + 44 L-alanine + 20 L-glutamine + 858 ADP + 43 L-aspartate + 46 L-glycine + 22 L-arginine + 53 L-asparagine + 79 L-serine + 8 L-cysteine + 8 L-histidine + 33 L-isoleucine + 31 L-proline + 44 L-threonine + 11 L-tryptophan + 18 L-tyrosine + 57 L-leucine + 25 L-lysine + 39 L-phenylalanine + 39 L-valine  (cytoplasm)

9010. YOL011W GPI G6 M8 GLNG Golgi N linked glycosylation I sec Och1p complex (YOL011W_GLNG_Golgi_N_linked_glycosylation_I_sec_Och1p_complex)
   14 GDP-alpha-D-mannose + YOL011W_GPI_G6_M8 => 14 GDP + YOL011W_GPI_G6_M8_GNG_G1  (Golgi)

9011. YOL011W GPI G6 M8 GLNG Golgi N linked glycosylation II sec MPOLI complex (YOL011W_GLNG_Golgi_N_linked_glycosylation_II_sec_MPOLI_complex)
   126 GDP-alpha-D-mannose + YOL011W_GPI_G6_M8_GNG_G1 => 126 GDP + YOL011W_GPI_G6_M8_GNG_G2  (Golgi)

9012. YOL011W GPI G6 M8 GLNG Golgi N linked glycosylation III sec MPoLII complex (YOL011W_GLNG_Golgi_N_linked_glycosylation_III_sec_MPoLII_complex)
   420 GDP-alpha-D-mannose + YOL011W_GPI_G6_M8_GNG_G2 => 420 GDP + YOL011W_GPI_G6_M8_GNG_G3  (Golgi)

9013. YOL011W GPI G6 M8 GLNG Golgi N linked glycosylation II sec Mnn1p Mnn2p Mnn5p complex (YOL011W_GLNG_Golgi_N_linked_glycosylation_II_sec_Mnn1p_Mnn2p_Mnn5p_complex)
   14 GDP-alpha-D-mannose + YOL011W_GPI_G6_M8_GNG_G3 => 14 GDP + YOL011W_GPI_G6_M8_GNG_G4  (Golgi)

9014. YOL011W_GPI_G6_M8_GNG_G4 Mature (YOL011W_Mature)
   YOL011W_GPI_G6_M8_GNG_G4 => YOL011W_GPI_G6_M8_GNG_G4_mature  (Golgi)

9015. YOL020W ERAD misfold sec Kar2p complex (YOL020W_misfold_ERAD_sec_Kar2p_complex)
   15 H2O + 15 ATP + YOL020W => 15 H+ + 15 phosphate + 15 ADP + YOL020W_misf  (endoplasmic reticulum)

9016. YOL020W_ERAD2B
   YOL020W_misf => YOL020W_misf_G1  (endoplasmic reticulum)

9017. YOL020W_ER no real function3 (YOL020W_ERAD3B)
   YOL020W_misf_G1 => YOL020W_misf_G2  (endoplasmic reticulum)

9018. YOL020W_ER no real function4 (YOL020W_ERAD4B)
   YOL020W_misf_G2 => YOL020W_misf_G3  (endoplasmic reticulum)

9019. YOL020W_GPImisfoldII (YOL020W_ERAD5B)
   YOL020W_misf_G3 => YOL020W_misf_G4  (endoplasmic reticulum)

9020. YOL020W_Survaliancecplx formation of misfoled protein_Yos9p_Hrd3p_Hrd1p_Usa1p_Der1p (YOL020W_ERADL_sec_Cue1p_Ubc6p_Ubc7p_Yos9p_Hrd1p_Hrd3p_Der1p_Usa1p_complex)
   YOL020W_misf_G4 => YOL020W_misf_G5  (endoplasmic reticulum)

9021. YOL020W_cycle_accumulation
   YOL020W_misf => YOL020W_misf2  (endoplasmic reticulum)

9022. YOL020W cycle accumulation sec acc kar2p complex (YOL020W_cycle_accumulation_sec_acc_Kar2p_complex)
   150 H2O + 150 ATP + YOL020W_misf2 => 150 H+ + 150 phosphate + 150 ADP + YOL020W_misfolding_acc  (endoplasmic reticulum)

9023. YOL020W ERAD sec Dsk2p Rad23p Uba1p complex (YOL020W_ERAD7C_sec_Dsk2p_Rad23p_Uba1p_complex)
   YOL020W_misf_G6 => YOL020W_misfolding  (cytoplasm)

9024. YOL020W_degradation_misfolding_c
   YOL020W_misfolding => YOL020W_subunit  (cytoplasm)

9025. r_YOL020W_subunit_degradation
   769 H2O + 769 ATP + YOL020W_subunit => 769 H+ + 769 phosphate + 21 L-glutamate + 12 L-methionine + 41 L-alanine + 15 L-glutamine + 769 ADP + 21 L-aspartate + 53 L-glycine + 19 L-arginine + 21 L-asparagine + 55 L-serine + 14 L-cysteine + 14 L-histidine + 61 L-isoleucine + 19 L-proline + 21 L-threonine + 17 L-tryptophan + 16 L-tyrosine + 57 L-leucine + 30 L-lysine + 41 L-phenylalanine + 45 L-valine  (cytoplasm)

9026. YOL020W_COPII_TransM_ERGL1B_sec_Sec12p_Sar1p_Sec23p_Sec24p_Bet1p_Bos1p_complex Pre budding complex forming for soluble proteins (YOL020W_COPII_TransM_ERGL1B_sec_Sec12p_Sar1p_Sec23p_Sec24p_Bet1p_Bos1p_complex)
   H2O + GTP + YOL020W => H+ + phosphate + GDP + YOL020W_COP_coated  (endoplasmic reticulum)

9027. YOL020W Mature (YOL020W_Mature)
   YOL020W => YOL020W_mature  (Golgi)

9028. YOL033W folding into m (YOL033W_folding_m)
   YOL033W_peptide => YOL033W_folding  (mitochondrion)

9029. YOL033W Misfolding (YOL033W_misfold_m)
   YOL033W_folding => YOL033W_misfolding  (mitochondrion)

9030. YOL033W Misfolding (YOL033W_degradation_misfolding_m)
   YOL033W_misfolding => YOL033W_subunit  (mitochondrion)

9031. YOL052C folding into n (YOL052C_folding_n)
   YOL052C_peptide => YOL052C_folding  (nucleus)

9032. YOL052C Misfolding (YOL052C_misfold_n)
   YOL052C_folding => YOL052C_misfolding  (nucleus)

9033. YOL052C Misfolding (YOL052C_degradation_misfolding_n)
   YOL052C_misfolding => YOL052C_subunit  (nucleus)

9034. YOL065C ERAD misfold sec Kar2p complex (YOL065C_misfold_ERAD_sec_Kar2p_complex)
   10 H2O + 10 ATP + YOL065C => 10 H+ + 10 phosphate + 10 ADP + YOL065C_misf  (endoplasmic reticulum)

9035. YOL065C_ERAD2B
   YOL065C_misf => YOL065C_misf_G1  (endoplasmic reticulum)

9036. YOL065C_ER no real function3 (YOL065C_ERAD3B)
   YOL065C_misf_G1 => YOL065C_misf_G2  (endoplasmic reticulum)

9037. YOL065C_ER no real function4 (YOL065C_ERAD4B)
   YOL065C_misf_G2 => YOL065C_misf_G3  (endoplasmic reticulum)

9038. YOL065C_GPImisfoldII (YOL065C_ERAD5B)
   YOL065C_misf_G3 => YOL065C_misf_G4  (endoplasmic reticulum)

9039. YOL065C_Survaliancecplx formation of misfoled protein_Yos9p_Hrd3p_Hrd1p_Usa1p_Der1p (YOL065C_ERADL_sec_Cue1p_Ubc6p_Ubc7p_Yos9p_Hrd1p_Hrd3p_Der1p_Usa1p_complex)
   YOL065C_misf_G4 => YOL065C_misf_G5  (endoplasmic reticulum)

9040. YOL065C_cycle_accumulation
   YOL065C_misf => YOL065C_misf2  (endoplasmic reticulum)

9041. YOL065C cycle accumulation sec acc kar2p complex (YOL065C_cycle_accumulation_sec_acc_Kar2p_complex)
   100 H2O + 100 ATP + YOL065C_misf2 => 100 H+ + 100 phosphate + 100 ADP + YOL065C_misfolding_acc  (endoplasmic reticulum)

9042. YOL065C ERAD sec Dsk2p Rad23p Uba1p complex (YOL065C_ERAD7C_sec_Dsk2p_Rad23p_Uba1p_complex)
   YOL065C_misf_G6 => YOL065C_misfolding  (cytoplasm)

9043. YOL065C_degradation_misfolding_c
   YOL065C_misfolding => YOL065C_subunit  (cytoplasm)

9044. r_YOL065C_subunit_degradation
   499 H2O + 499 ATP + YOL065C_subunit => 499 H+ + 499 phosphate + 22 L-glutamate + 4 L-methionine + 13 L-alanine + 13 L-glutamine + 499 ADP + 18 L-aspartate + 25 L-glycine + 17 L-arginine + 27 L-asparagine + 26 L-serine + 9 L-cysteine + 8 L-histidine + 22 L-isoleucine + 16 L-proline + 28 L-threonine + 8 L-tryptophan + 17 L-tyrosine + 45 L-leucine + 24 L-lysine + 18 L-phenylalanine + 25 L-valine  (cytoplasm)

9045. YOL065C_s_COPII_normal_ERGL1A_sec_Sec12p_Sar1p_Sec23p_Sec24p_Erv29p_Bet1p_Bos1p_complex Pre budding complex forming for soluble proteins (YOL065C_COPII_normal_ERGL1A_sec_Sec12p_Sar1p_Sec23p_Sec24p_Erv29p_Bet1p_Bos1p_complex)
   H2O + GTP + YOL065C => H+ + phosphate + GDP + YOL065C_COP_coated  (endoplasmic reticulum)

9046. YOL065C Mature (YOL065C_Mature)
   YOL065C => YOL065C_mature  (Golgi)

9047. YOL068C folding into n (YOL068C_folding_n)
   YOL068C_peptide => YOL068C_folding  (nucleus)

9048. YOL068C Misfolding (YOL068C_misfold_n)
   YOL068C_folding => YOL068C_misfolding  (nucleus)

9049. YOL068C Misfolding (YOL068C_degradation_misfolding_n)
   YOL068C_misfolding => YOL068C_subunit  (nucleus)

9050. YOL075C_degradation_misfolding_c
   YOL075C_misfolding => YOL075C_subunit  (cytoplasm)

9051. r_YOL075C_subunit_degradation
   1682 H2O + 1682 ATP + YOL075C_subunit => 1682 H+ + 1682 phosphate + 69 L-glutamate + 37 L-methionine + 76 L-alanine + 42 L-glutamine + 1682 ADP + 60 L-aspartate + 80 L-glycine + 55 L-arginine + 64 L-asparagine + 110 L-serine + 27 L-cysteine + 23 L-histidine + 95 L-isoleucine + 43 L-proline + 86 L-threonine + 11 L-tryptophan + 49 L-tyrosine + 143 L-leucine + 69 L-lysine + 75 L-phenylalanine + 81 L-valine  (cytoplasm)

9052. YOL075C M8 GLNG Golgi N linked glycosylation I sec Och1p complex (YOL075C_GLNG_Golgi_N_linked_glycosylation_I_sec_Och1p_complex)
   9 GDP-alpha-D-mannose + YOL075C_M8 => 9 GDP + YOL075C_M8_GNG_G1  (Golgi)

9053. YOL075C M8 GLNG Golgi N linked glycosylation II sec MPOLI complex (YOL075C_GLNG_Golgi_N_linked_glycosylation_II_sec_MPOLI_complex)
   81 GDP-alpha-D-mannose + YOL075C_M8_GNG_G1 => 81 GDP + YOL075C_M8_GNG_G2  (Golgi)

9054. YOL075C M8 GLNG Golgi N linked glycosylation III sec MPoLII complex (YOL075C_GLNG_Golgi_N_linked_glycosylation_III_sec_MPoLII_complex)
   270 GDP-alpha-D-mannose + YOL075C_M8_GNG_G2 => 270 GDP + YOL075C_M8_GNG_G3  (Golgi)

9055. YOL075C M8 GLNG Golgi N linked glycosylation II sec Mnn1p Mnn2p Mnn5p complex (YOL075C_GLNG_Golgi_N_linked_glycosylation_II_sec_Mnn1p_Mnn2p_Mnn5p_complex)
   9 GDP-alpha-D-mannose + YOL075C_M8_GNG_G3 => 9 GDP + YOL075C_M8_GNG_G4  (Golgi)

9056. YOL075C_M8_GNG_G4 Mature (YOL075C_Mature)
   YOL075C_M8_GNG_G4 => YOL075C_M8_GNG_G4_mature  (Golgi)

9057. YOL077W_A folding into m (YOL077W_A_folding_m)
   YOL077W_A_peptide => YOL077W_A_folding  (mitochondrion)

9058. YOL077W_A Misfolding (YOL077W_A_misfold_m)
   YOL077W_A_folding => YOL077W_A_misfolding  (mitochondrion)

9059. YOL077W_A Misfolding (YOL077W_A_degradation_misfolding_m)
   YOL077W_A_misfolding => YOL077W_A_subunit  (mitochondrion)

9060. YOL092W_degradation_misfolding_c
   YOL092W_misfolding => YOL092W_subunit  (cytoplasm)

9061. r_YOL092W_subunit_degradation
   400 H2O + 400 ATP + YOL092W_subunit => 400 H+ + 400 phosphate + 12 L-glutamate + 9 L-methionine + 14 L-alanine + 13 L-glutamine + 400 ADP + 14 L-aspartate + 17 L-glycine + 8 L-arginine + 21 L-asparagine + 27 L-serine + 5 L-cysteine + 3 L-histidine + 30 L-isoleucine + 16 L-proline + 8 L-threonine + 7 L-tryptophan + 12 L-tyrosine + 38 L-leucine + 9 L-lysine + 22 L-phenylalanine + 24 L-valine  (cytoplasm)

9062. YOL092W M8 GLNG Golgi N linked glycosylation I sec Och1p complex (YOL092W_GLNG_Golgi_N_linked_glycosylation_I_sec_Och1p_complex)
   3 GDP-alpha-D-mannose + YOL092W_M8 => 3 GDP + YOL092W_M8_GNG_G1  (Golgi)

9063. YOL092W M8 GLNG Golgi N linked glycosylation II sec MPOLI complex (YOL092W_GLNG_Golgi_N_linked_glycosylation_II_sec_MPOLI_complex)
   27 GDP-alpha-D-mannose + YOL092W_M8_GNG_G1 => 27 GDP + YOL092W_M8_GNG_G2  (Golgi)

9064. YOL092W M8 GLNG Golgi N linked glycosylation III sec MPoLII complex (YOL092W_GLNG_Golgi_N_linked_glycosylation_III_sec_MPoLII_complex)
   90 GDP-alpha-D-mannose + YOL092W_M8_GNG_G2 => 90 GDP + YOL092W_M8_GNG_G3  (Golgi)

9065. YOL092W M8 GLNG Golgi N linked glycosylation II sec Mnn1p Mnn2p Mnn5p complex (YOL092W_GLNG_Golgi_N_linked_glycosylation_II_sec_Mnn1p_Mnn2p_Mnn5p_complex)
   3 GDP-alpha-D-mannose + YOL092W_M8_GNG_G3 => 3 GDP + YOL092W_M8_GNG_G4  (Golgi)

9066. YOL092W_M8_GNG_G4 Mature (YOL092W_Mature)
   YOL092W_M8_GNG_G4 => YOL092W_M8_GNG_G4_mature  (Golgi)

9067. YOL096C folding into m (YOL096C_folding_m)
   YOL096C_peptide => YOL096C_folding  (mitochondrion)

9068. YOL096C Misfolding (YOL096C_misfold_m)
   YOL096C_folding => YOL096C_misfolding  (mitochondrion)

9069. YOL096C Misfolding (YOL096C_degradation_misfolding_m)
   YOL096C_misfolding => YOL096C_subunit  (mitochondrion)

9070. YOL103W_degradation_misfolding_c
   YOL103W_misfolding => YOL103W_subunit  (cytoplasm)

9071. r_YOL103W_subunit_degradation
   791 H2O + 791 ATP + YOL103W_subunit => 791 H+ + 791 phosphate + 25 L-glutamate + 16 L-methionine + 45 L-alanine + 23 L-glutamine + 791 ADP + 22 L-aspartate + 52 L-glycine + 20 L-arginine + 24 L-asparagine + 55 L-serine + 10 L-cysteine + 10 L-histidine + 57 L-isoleucine + 20 L-proline + 43 L-threonine + 9 L-tryptophan + 15 L-tyrosine + 52 L-leucine + 32 L-lysine + 42 L-phenylalanine + 38 L-valine  (cytoplasm)

9072. YOL103W M8 GLNG Golgi N linked glycosylation I sec Och1p complex (YOL103W_GLNG_Golgi_N_linked_glycosylation_I_sec_Och1p_complex)
   GDP-alpha-D-mannose + YOL103W_M8 => GDP + YOL103W_M8_GNG_G1  (Golgi)

9073. YOL103W M8 GLNG Golgi N linked glycosylation II sec MPOLI complex (YOL103W_GLNG_Golgi_N_linked_glycosylation_II_sec_MPOLI_complex)
   9 GDP-alpha-D-mannose + YOL103W_M8_GNG_G1 => 9 GDP + YOL103W_M8_GNG_G2  (Golgi)

9074. YOL103W M8 GLNG Golgi N linked glycosylation III sec MPoLII complex (YOL103W_GLNG_Golgi_N_linked_glycosylation_III_sec_MPoLII_complex)
   30 GDP-alpha-D-mannose + YOL103W_M8_GNG_G2 => 30 GDP + YOL103W_M8_GNG_G3  (Golgi)

9075. YOL103W M8 GLNG Golgi N linked glycosylation II sec Mnn1p Mnn2p Mnn5p complex (YOL103W_GLNG_Golgi_N_linked_glycosylation_II_sec_Mnn1p_Mnn2p_Mnn5p_complex)
   GDP-alpha-D-mannose + YOL103W_M8_GNG_G3 => GDP + YOL103W_M8_GNG_G4  (Golgi)

9076. YOL103W_M8_GNG_G4 Mature (YOL103W_Mature)
   YOL103W_M8_GNG_G4 => YOL103W_M8_GNG_G4_mature  (Golgi)

9077. YOL122C ERAD misfold sec Kar2p complex (YOL122C_misfold_ERAD_sec_Kar2p_complex)
   14 H2O + 14 ATP + YOL122C => 14 H+ + 14 phosphate + 14 ADP + YOL122C_misf  (endoplasmic reticulum)

9078. YOL122C_ERAD2B
   YOL122C_misf => YOL122C_misf_G1  (endoplasmic reticulum)

9079. YOL122C_ER no real function3 (YOL122C_ERAD3B)
   YOL122C_misf_G1 => YOL122C_misf_G2  (endoplasmic reticulum)

9080. YOL122C_ER no real function4 (YOL122C_ERAD4B)
   YOL122C_misf_G2 => YOL122C_misf_G3  (endoplasmic reticulum)

9081. YOL122C_GPImisfoldII (YOL122C_ERAD5B)
   YOL122C_misf_G3 => YOL122C_misf_G4  (endoplasmic reticulum)

9082. YOL122C_Survaliancecplx formation of misfoled protein_Yos9p_Hrd3p_Hrd1p_Usa1p_Der1p (YOL122C_ERADL_sec_Cue1p_Ubc6p_Ubc7p_Yos9p_Hrd1p_Hrd3p_Der1p_Usa1p_complex)
   YOL122C_misf_G4 => YOL122C_misf_G5  (endoplasmic reticulum)

9083. YOL122C_cycle_accumulation
   YOL122C_misf => YOL122C_misf2  (endoplasmic reticulum)

9084. YOL122C cycle accumulation sec acc kar2p complex (YOL122C_cycle_accumulation_sec_acc_Kar2p_complex)
   140 H2O + 140 ATP + YOL122C_misf2 => 140 H+ + 140 phosphate + 140 ADP + YOL122C_misfolding_acc  (endoplasmic reticulum)

9085. YOL122C ERAD sec Dsk2p Rad23p Uba1p complex (YOL122C_ERAD7C_sec_Dsk2p_Rad23p_Uba1p_complex)
   YOL122C_misf_G6 => YOL122C_misfolding  (cytoplasm)

9086. YOL122C_degradation_misfolding_c
   YOL122C_misfolding => YOL122C_subunit  (cytoplasm)

9087. r_YOL122C_subunit_degradation
   747 H2O + 747 ATP + YOL122C_subunit => 747 H+ + 747 phosphate + 30 L-glutamate + 16 L-methionine + 50 L-alanine + 15 L-glutamine + 747 ADP + 22 L-aspartate + 31 L-glycine + 21 L-arginine + 25 L-asparagine + 50 L-serine + 15 L-cysteine + 11 L-histidine + 55 L-isoleucine + 19 L-proline + 29 L-threonine + 6 L-tryptophan + 18 L-tyrosine + 55 L-leucine + 26 L-lysine + 28 L-phenylalanine + 54 L-valine  (cytoplasm)

9088. YOL122C_COPII_TransM_ERGL1B_sec_Sec12p_Sar1p_Sec23p_Sec24p_Bet1p_Bos1p_complex Pre budding complex forming for soluble proteins (YOL122C_COPII_TransM_ERGL1B_sec_Sec12p_Sar1p_Sec23p_Sec24p_Bet1p_Bos1p_complex)
   H2O + GTP + YOL122C => H+ + phosphate + GDP + YOL122C_COP_coated  (endoplasmic reticulum)

9089. YOL122C Mature (YOL122C_Mature)
   YOL122C => YOL122C_mature  (Golgi)

9090. YOL130W ERAD misfold sec Kar2p complex (YOL130W_misfold_ERAD_sec_Kar2p_complex)
   22 H2O + 22 ATP + YOL130W => 22 H+ + 22 phosphate + 22 ADP + YOL130W_misf  (endoplasmic reticulum)

9091. YOL130W_ERAD2B
   YOL130W_misf => YOL130W_misf_G1  (endoplasmic reticulum)

9092. YOL130W_ER no real function3 (YOL130W_ERAD3B)
   YOL130W_misf_G1 => YOL130W_misf_G2  (endoplasmic reticulum)

9093. YOL130W_ER no real function4 (YOL130W_ERAD4B)
   YOL130W_misf_G2 => YOL130W_misf_G3  (endoplasmic reticulum)

9094. YOL130W_GPImisfoldII (YOL130W_ERAD5B)
   YOL130W_misf_G3 => YOL130W_misf_G4  (endoplasmic reticulum)

9095. YOL130W_Survaliancecplx formation of misfoled protein_Yos9p_Hrd3p_Hrd1p_Usa1p_Der1p (YOL130W_ERADL_sec_Cue1p_Ubc6p_Ubc7p_Yos9p_Hrd1p_Hrd3p_Der1p_Usa1p_complex)
   YOL130W_misf_G4 => YOL130W_misf_G5  (endoplasmic reticulum)

9096. YOL130W_cycle_accumulation
   YOL130W_misf => YOL130W_misf2  (endoplasmic reticulum)

9097. YOL130W cycle accumulation sec acc kar2p complex (YOL130W_cycle_accumulation_sec_acc_Kar2p_complex)
   220 H2O + 220 ATP + YOL130W_misf2 => 220 H+ + 220 phosphate + 220 ADP + YOL130W_misfolding_acc  (endoplasmic reticulum)

9098. YOL130W ERAD sec Dsk2p Rad23p Uba1p complex (YOL130W_ERAD7C_sec_Dsk2p_Rad23p_Uba1p_complex)
   YOL130W_misf_G6 => YOL130W_misfolding  (cytoplasm)

9099. YOL130W_degradation_misfolding_c
   YOL130W_misfolding => YOL130W_subunit  (cytoplasm)

9100. r_YOL130W_subunit_degradation
   1116 H2O + 1116 ATP + YOL130W_subunit => 1116 H+ + 1116 phosphate + 56 L-glutamate + 23 L-methionine + 56 L-alanine + 33 L-glutamine + 1116 ADP + 50 L-aspartate + 37 L-glycine + 46 L-arginine + 47 L-asparagine + 110 L-serine + 11 L-cysteine + 25 L-histidine + 43 L-isoleucine + 46 L-proline + 53 L-threonine + 7 L-tryptophan + 24 L-tyrosine + 60 L-leucine + 50 L-lysine + 34 L-phenylalanine + 49 L-valine  (cytoplasm)

9101. YOL130W_COPII_TransM_ERGL1B_sec_Sec12p_Sar1p_Sec23p_Sec24p_Bet1p_Bos1p_complex Pre budding complex forming for soluble proteins (YOL130W_COPII_TransM_ERGL1B_sec_Sec12p_Sar1p_Sec23p_Sec24p_Bet1p_Bos1p_complex)
   H2O + GTP + YOL130W => H+ + phosphate + GDP + YOL130W_COP_coated  (endoplasmic reticulum)

9102. YOL130W Mature (YOL130W_Mature)
   YOL130W => YOL130W_mature  (Golgi)

9103. YOL140W folding into m (YOL140W_folding_m)
   YOL140W_peptide => YOL140W_folding  (mitochondrion)

9104. YOL140W Misfolding (YOL140W_misfold_m)
   YOL140W_folding => YOL140W_misfolding  (mitochondrion)

9105. YOL140W Misfolding (YOL140W_degradation_misfolding_m)
   YOL140W_misfolding => YOL140W_subunit  (mitochondrion)

9106. YOL143C folding into n (YOL143C_folding_n)
   YOL143C_peptide => YOL143C_folding  (nucleus)

9107. YOL143C Misfolding (YOL143C_misfold_n)
   YOL143C_folding => YOL143C_misfolding  (nucleus)

9108. YOL143C Misfolding (YOL143C_degradation_misfolding_n)
   YOL143C_misfolding => YOL143C_subunit  (nucleus)

9109. YOL152W ERAD misfold sec Kar2p complex (YOL152W_misfold_ERAD_sec_Kar2p_complex)
   16 H2O + 16 ATP + YOL152W => 16 H+ + 16 phosphate + 16 ADP + YOL152W_misf  (endoplasmic reticulum)

9110. YOL152W_ERAD2B
   YOL152W_misf => YOL152W_misf_G1  (endoplasmic reticulum)

9111. YOL152W_ER no real function3 (YOL152W_ERAD3B)
   YOL152W_misf_G1 => YOL152W_misf_G2  (endoplasmic reticulum)

9112. YOL152W_ER no real function4 (YOL152W_ERAD4B)
   YOL152W_misf_G2 => YOL152W_misf_G3  (endoplasmic reticulum)

9113. YOL152W_GPImisfoldII (YOL152W_ERAD5B)
   YOL152W_misf_G3 => YOL152W_misf_G4  (endoplasmic reticulum)

9114. YOL152W_Survaliancecplx formation of misfoled protein_Yos9p_Hrd3p_Hrd1p_Usa1p_Der1p (YOL152W_ERADL_sec_Cue1p_Ubc6p_Ubc7p_Yos9p_Hrd1p_Hrd3p_Der1p_Usa1p_complex)
   YOL152W_misf_G4 => YOL152W_misf_G5  (endoplasmic reticulum)

9115. YOL152W_cycle_accumulation
   YOL152W_misf => YOL152W_misf2  (endoplasmic reticulum)

9116. YOL152W cycle accumulation sec acc kar2p complex (YOL152W_cycle_accumulation_sec_acc_Kar2p_complex)
   160 H2O + 160 ATP + YOL152W_misf2 => 160 H+ + 160 phosphate + 160 ADP + YOL152W_misfolding_acc  (endoplasmic reticulum)

9117. YOL152W ERAD sec Dsk2p Rad23p Uba1p complex (YOL152W_ERAD7C_sec_Dsk2p_Rad23p_Uba1p_complex)
   YOL152W_misf_G6 => YOL152W_misfolding  (cytoplasm)

9118. YOL152W_degradation_misfolding_c
   YOL152W_misfolding => YOL152W_subunit  (cytoplasm)

9119. r_YOL152W_subunit_degradation
   806 H2O + 806 ATP + YOL152W_subunit => 806 H+ + 806 phosphate + 27 L-glutamate + 14 L-methionine + 29 L-alanine + 18 L-glutamine + 806 ADP + 25 L-aspartate + 38 L-glycine + 30 L-arginine + 23 L-asparagine + 54 L-serine + 13 L-cysteine + 16 L-histidine + 56 L-isoleucine + 29 L-proline + 28 L-threonine + 11 L-tryptophan + 34 L-tyrosine + 59 L-leucine + 33 L-lysine + 40 L-phenylalanine + 44 L-valine  (cytoplasm)

9120. YOL152W_COPII_TransM_ERGL1B_sec_Sec12p_Sar1p_Sec23p_Sec24p_Bet1p_Bos1p_complex Pre budding complex forming for soluble proteins (YOL152W_COPII_TransM_ERGL1B_sec_Sec12p_Sar1p_Sec23p_Sec24p_Bet1p_Bos1p_complex)
   H2O + GTP + YOL152W => H+ + phosphate + GDP + YOL152W_COP_coated  (endoplasmic reticulum)

9121. YOL152W Mature (YOL152W_Mature)
   YOL152W => YOL152W_mature  (Golgi)

9122. YOL156W_degradation_misfolding_c
   YOL156W_misfolding => YOL156W_subunit  (cytoplasm)

9123. r_YOL156W_subunit_degradation
   737 H2O + 737 ATP + YOL156W_subunit => 737 H+ + 737 phosphate + 19 L-glutamate + 19 L-methionine + 38 L-alanine + 15 L-glutamine + 737 ADP + 19 L-aspartate + 54 L-glycine + 20 L-arginine + 24 L-asparagine + 47 L-serine + 10 L-cysteine + 5 L-histidine + 46 L-isoleucine + 18 L-proline + 40 L-threonine + 13 L-tryptophan + 25 L-tyrosine + 45 L-leucine + 25 L-lysine + 42 L-phenylalanine + 44 L-valine  (cytoplasm)

9124. YOL156W M8 GLNG Golgi N linked glycosylation I sec Och1p complex (YOL156W_GLNG_Golgi_N_linked_glycosylation_I_sec_Och1p_complex)
   2 GDP-alpha-D-mannose + YOL156W_M8 => 2 GDP + YOL156W_M8_GNG_G1  (Golgi)

9125. YOL156W M8 GLNG Golgi N linked glycosylation II sec MPOLI complex (YOL156W_GLNG_Golgi_N_linked_glycosylation_II_sec_MPOLI_complex)
   18 GDP-alpha-D-mannose + YOL156W_M8_GNG_G1 => 18 GDP + YOL156W_M8_GNG_G2  (Golgi)

9126. YOL156W M8 GLNG Golgi N linked glycosylation III sec MPoLII complex (YOL156W_GLNG_Golgi_N_linked_glycosylation_III_sec_MPoLII_complex)
   60 GDP-alpha-D-mannose + YOL156W_M8_GNG_G2 => 60 GDP + YOL156W_M8_GNG_G3  (Golgi)

9127. YOL156W M8 GLNG Golgi N linked glycosylation II sec Mnn1p Mnn2p Mnn5p complex (YOL156W_GLNG_Golgi_N_linked_glycosylation_II_sec_Mnn1p_Mnn2p_Mnn5p_complex)
   2 GDP-alpha-D-mannose + YOL156W_M8_GNG_G3 => 2 GDP + YOL156W_M8_GNG_G4  (Golgi)

9128. YOL156W_M8_GNG_G4 Mature (YOL156W_Mature)
   YOL156W_M8_GNG_G4 => YOL156W_M8_GNG_G4_mature  (Golgi)

9129. YOR002W ERAD misfold sec Kar2p complex (YOR002W_misfold_ERAD_sec_Kar2p_complex)
   14 H2O + 14 ATP + YOR002W => 14 H+ + 14 phosphate + 14 ADP + YOR002W_misf  (endoplasmic reticulum)

9130. YOR002W_ERAD2B
   YOR002W_misf => YOR002W_misf_G1  (endoplasmic reticulum)

9131. YOR002W_ER no real function3 (YOR002W_ERAD3B)
   YOR002W_misf_G1 => YOR002W_misf_G2  (endoplasmic reticulum)

9132. YOR002W_ER no real function4 (YOR002W_ERAD4B)
   YOR002W_misf_G2 => YOR002W_misf_G3  (endoplasmic reticulum)

9133. YOR002W_GPImisfoldII (YOR002W_ERAD5B)
   YOR002W_misf_G3 => YOR002W_misf_G4  (endoplasmic reticulum)

9134. YOR002W sec Cue1p Ubc6p Ubc7p Hrd1p Hrd3p Der1p complex (YOR002W_ERADM_sec_Cue1p_Ubc6p_Ubc7p_Hrd1p_Hrd3p_Der1p_complex)
   YOR002W_misf_G4 => YOR002W_misf_G5  (endoplasmic reticulum)

9135. YOR002W_ERADM2_sec_Cue1p_Ubc6p_Ubc7p_Doa10p_complex
   YOR002W_misf_G4 => YOR002W_misf_G5  (endoplasmic reticulum)

9136. YOR002W_cycle_accumulation
   YOR002W_misf => YOR002W_misf2  (endoplasmic reticulum)